ecMycoModel_max (Blanka-Izso/GECKO): Ergothioneine biosynthesis
Organism: Mycobacterium tuberculosis H37Rv
3 reactions and 3 genes.
The model file names no subsystems; reactions are grouped by the subsystem or pathway that their identifiers have in BiGG, VMH, KEGG or MetaCyc, so a group may be only a fragment of its pathway.

- Gamma-L-Glutamyl-L-cysteine + Hercynine + O2 -> Gamma glutamyl-hercynylcysteine sulfoxide in the cytosol. EGTB, encoded by etgB.
- FADH2 + Gamma glutamyl-hercynylcysteine sulfoxide -> FAD + L-Glutamate + Hercynylcysteine sulfoxide in the cytosol. EGTC, encoded by egtC.
- Hercynylcysteine sulfoxide -> Ergothioneine + Ammonium + Pyruvate in the cytosol. EGTE, encoded by egtE.